Phenylalanine metabolism in Mycoplasmoides pneumoniae 85138
Subsystem of 1263760.3 (emmamglass/PATHGENN), a genome-scale metabolic model of Mycoplasmoides pneumoniae 85138. It holds 6 reactions and 5 genes.
The model file names no subsystems; reactions are grouped by the subsystem or pathway that their identifiers have in BiGG, VMH, KEGG or MetaCyc, so a group may be only a fragment of its pathway.
Identifiers like lagg:B0E33_10030 are KEGG genes, often of other species, which seem to stand in for this genome's matching genes.

1. 2-phenylacetamide amidohydrolase (rxn32389_c), EC 3.5.1.4
   2-Phenylacetamide + H2O + H+ <-> PACT + NH3  (cytosol)
   Genes: lagg:B0E33_10030

2. Phenylacetate-Coa Ligase (rxn30045_c), EC 6.2.1.30
   ATP + CoA + PACT -> Phenylacetyl-CoA + PPi + AMP + 2 H+  (cytosol)
   Genes: dba:Dbac_1405

3. 2-hydroxy-6-ketononotrienedioate hydrolase (rxn04604_c), EC 3.7.1.-, 3.7.1.14
   2-Hydroxy-6-ketononatrienedioate + H2O -> Oxopent-4-enoate + H+ + Fumarate  (cytosol)
   Genes: ise:JBKA6_1391

4. 2-Hydroxy-6-Oxonona-2,4-Diene-1,9-Dioate Succinylhydrolase (rxn01895_c), EC 3.7.1.-, 3.7.1.14
   2-Hydroxy-6-oxonona-2,4-diene-1,9-dioate + H2O -> Succinate + H+ + Oxopent-4-enoate  (cytosol)
   Genes: ise:JBKA6_1391

5. Phenylalanine Transaminase (rxn38254_c), EC 2.6.1.1, 2.6.1.5, 2.6.1.57
   Phenylpyruvate + L-Glutamate <-> L-Phenylalanine + 2-Oxoglutarate  (cytosol)
   Genes: mdv:C5Q96_00430

6. 2,3-Dehydroadipyl-Coa Hydratase (rxn37816_c), EC 4.2.1.17
   (3S)-3-Hydroxyadipyl-CoA <-> 5-Carboxy-2-pentenoyl-CoA + H2O  (cytosol)
   Genes: dex:HWD60_13890

Genes: lagg:B0E33_10030, dba:Dbac_1405, ise:JBKA6_1391, mdv:C5Q96_00430, dex:HWD60_13890